One subsystem of EMBL GEMs Methylobacterium radiotolerans JCM 2831, a genome-scale metabolic model of Methylobacterium radiotolerans JCM 2831: 8 reactions and 13 genes.
The model file names no subsystems; reactions are grouped by the subsystem or pathway that their identifiers have in BiGG, VMH, KEGG or MetaCyc, so a group may be only a fragment of its pathway.

reaction | equation | compartment | EC | gene rule | PMID
Alanine racemase | L-Alanine ⇌ D-Alanine | cytosol | 5.1.1.1 | alr or WP_081437818.1 | -
D-Amino acid dehydrogenase | D-Alanine + FAD + H2O → FADH2 + Ammonium + Pyruvate | cytosol | 1.4.99.1 | MRAD2831_RS55840 | -
L-alanine transaminase | 2-Oxoglutarate + L-Alanine ⇌ L-Glutamate + Pyruvate | cytosol | 2.6.1.2 | MRAD2831_RS49205 or MRAD2831_RS57065 | -
Aspartate transaminase | 2-Oxoglutarate + L-Aspartate ⇌ L-Glutamate + Oxaloacetate | cytosol | 2.6.1.1 | MRAD2831_RS40850 or MRAD2831_RS45390 or MRAD2831_RS56355 or WP_024828847.1 | -
L-asparaginase | L-Asparagine + H2O → L-Aspartate + Ammonium | periplasm | 3.5.1.38 | MRAD2831_RS51975 | -
L-asparaginase | L-Asparagine + H2O → L-Aspartate + Ammonium | cytosol | 3.5.1.38 | MRAD2831_RS48080 or MRAD2831_RS51975 | -
Asparagine synthase (glutamine-hydrolysing) | L-Aspartate + ATP + L-Glutamine + H2O → AMP + L-Asparagine + L-Glutamate + H+ + Diphosphate | cytosol | 6.3.5.4 | MRAD2831_RS47820 | -
L-aspartate oxidase | L-Aspartate + H2O + O2 → Hydrogen peroxide + Ammonium + Oxaloacetate | cytosol | 1.4.3.2 | MRAD2831_RS58975 | -

Genes: alr, WP_081437818.1, MRAD2831_RS49205, MRAD2831_RS57065, MRAD2831_RS48080, MRAD2831_RS51975, MRAD2831_RS47820, MRAD2831_RS58975, MRAD2831_RS40850, MRAD2831_RS45390, MRAD2831_RS56355, WP_024828847.1, MRAD2831_RS55840

Subsystem: Alanine and Aspartate Metabolism